A KEGG organism pathway
Organism: Polynucleobacter sp. TUM22923 (Prokaryotes > Bacteria > Betaproteobacteria > Polynucleobacter)
Genes are placed on KEGG's reference pathway by orthology. The organism may not use every step.
Only part of this genome's gene assignments is listed here.

Reactions
  Acyl phosphate + sn-Glycerol 3-phosphate => 1-Acyl-sn-glycerol 3-phosphate. Acyl phosphate + sn-Glycerol 3-phosphate <=> 1-Acyl-sn-glycerol 3-phosphate + Orthophosphate (R12241, EC 2.3.1.275). Catalysed by acyl phosphate:glycerol-3-phosphate acyltransferase: plsY (TUM22923_03010).
  1,2-Diacyl-sn-glycerol => Phosphatidate. ATP + 1,2-Diacyl-sn-glycerol <=> ADP + Phosphatidate (R02240, EC 2.7.1.107). Catalysed by diacylglycerol kinase (ATP): TUM22923_06870.
  Acyl-[acyl-carrier protein] => Acyl phosphate. Acyl-[acyl-carrier protein] + Orthophosphate <=> Acyl phosphate + Acyl-carrier protein (R12240, EC 2.3.1.274). Catalysed by phosphate acyltransferase: plsX (TUM22923_12370).

The pathway described above: Glycerolipid metabolism - Polynucleobacter sp. TUM22923
KEGG pathway polt00561
Class: Metabolism > Lipid metabolism
